EMBL GEMs Peptoniphilus grossensis 35 6 1: genome-scale metabolic model of Peptoniphilus grossensis 35 6 1
Built automatically with CarveMe from the RefSeq genome (Machado et al. 2018, PMID 30192979).

The model has 1020 reactions, 797 metabolites and 420 genes. Metabolites by compartment: cytosol 590, extracellular space 105, periplasm 102.
The model file names no subsystems; reactions are grouped by the subsystem or pathway that their identifiers have in BiGG, VMH, KEGG or MetaCyc, so a group may be only a fragment of its pathway.

Subsystems (reactions, genes):
- Exchange and demand reactions: 107, 0
- Cell Envelope Biosynthesis: 86, 20
- Nucleotide Salvage Pathway: 84, 34
- Glycerophospholipid metabolism: 81, 7
- Cofactor and Prosthetic Group Biosynthesis: 74, 51
- Transport: 65, 64
- Transport, Inner Membrane: 64, 20
- Alternate Carbon Metabolism: 43, 37
- Membrane Lipid Metabolism: 36, 13
- Transport, extracellular: 29, 15
- Transport, Outer Membrane Porin: 21, 0
- Inorganic Ion Transport and Metabolism: 19, 8
- Purine and Pyrimidine Biosynthesis: 18, 21
- Valine, leucine, and isoleucine metabolism: 15, 11
- Reactions with no subsystem: 15, 9
- Tyrosine, Tryptophan, and Phenylalanine Metabolism: 14, 18
- Glycolysis / Gluconeogenesis: 14, 15
- Cysteine Metabolism: 13, 10
- Methionine Metabolism: 13, 10
- Threonine and Lysine Metabolism: 12, 15
- Arginine and proline metabolism: 11, 7
- Murein Recycling: 10, 3
- Folate Metabolism: 10, 8
- Pyruvate metabolism: 8, 12
- Pentose phosphate pathway: 7, 6
- Glycine and Serine Metabolism: 6, 14
- Murein Biosynthesis: 6, 4
- NAD Metabolism: 6, 3
- Aromatic Compounds Degradation, B Ketoadipate pathway: 5, 2
- Lipids: 5, 4
- Histidine metabolism: 5, 6
- Methylglyoxal Metabolism: 5, 5
- Amino acids and related molecules: 5, 3
- Energy Metabolism: 5, 6
- Aromatic Compound degradation: 4, 3
- 4 hydroxyphenylacetate catabolism: 4, 1
- Alanine and Aspartate Metabolism: 4, 8
- Nitrogen metabolism: 4, 2
- Citric Acid Cycle: 4, 8
- Pyrimidine metabolism: 4, 3
- Glutamate metabolism: 4, 3
- Transport, Outer Membrane: 3, 0
- Tyrosine metabolism: 3, 1
- Riboflavin metabolism: 3, 3
- Nucleotide Metabolism: 3, 3
- Butanoate metabolism: 3, 1
- Folate biosynthesis: 3, 2
- Fatty Acid Metabolism: 3, 0
- Amino Acid Metabolism: 3, 1
- Nucleotides and nucleic acids: 2, 2
- Fatty Acid Degradation: 2, 2
- 1 2 Propanediol Catabolism: 2, 3
- Oxidative Phosphorylation: 2, 4
- Glyoxylate Metabolism: 2, 1
- Glyoxylate and dicarboxylate metabolism: 2, 0
- Nitrite metabolism: 2, 2
- Central Metabolism: 2, 1
- Vitamins and Cofactor Biosynthesis: 2, 2
- Biomass and maintenance functions: 2, 3
- Anaplerotic Reactions: 2, 3
- Respiration: 2, 2
- Pentose and glucuronate interconversions: 2, 0
- Benzoate degradation: 1, 1
- Aminosugars metabolism: 1, 0
- Nucleotides: 1, 1
- IMP Biosynthesis: 1, 0
- Purine metabolism: 1, 1
- Glycine, serine and threonine metabolism: 1, 0
- Other Amino Acid Metabolism: 1, 1
- Secondary transporters: 1, 1
- Fatty acid activation: 1, 0
- Phosphate and sulfur: 1, 0
- Membrane bioenergetics: 1, 1
- Glutathione metabolism: 1, 1
- Terpenoid backbone biosynthesis: 1, 1
- Fatty acid synthesis: 1, 2
- Nicotinate and nicotinamide metabolism: 1, 1
- Nitrate Reduction Pathway: 1, 0
- Sulfur metabolism: 1, 0
- TCA cycle: 1, 2
- Propanoate metabolism: 1, 1
- Oxidoreduction of electron transfer metabolites: 1, 0
- SUCC transport: 1, 1
- ATP-driven transport: 1, 5
- Glycine, serine, alanine, and threonine metabolism: 1, 1
- Tryptophan metabolism: 1, 3
- Aminosugar metabolism: 1, 1

Biomass reaction Biomass reaction: 0.000215957 10-Formyltetrahydrofolate + 0.497466 L-Alanine + 0.000215957 S-Adenosyl-L-methionine + 0.286451 L-Arginine + 0.233442 L-Asparagine + 0.233442 L-Aspartate + 52.4155 ATP + 0.00504062 Calcium + 0.00504062 Chloride + 0.000557809 Coenzyme A + 9.68419e-05 Co2+ + 0.129292 CTP + 0.000686609 Cu2+ + 0.0886878 L-Cysteine + 0.0253397 DATP + 0.0261638 DCTP + 0.0261638 DGTP + 0.0253397 DTTP + 0.000215957 Flavin adenine dinucleotide oxidized + 0.00650293 Fe2+ + 0.00756142 Fe3+ + 0.254849 L-Glutamine + 0.254849 L-Glutamate + 0.59329 Glycine + 0.208303 GTP + 47.0666 H2O + 0.0917461 L-Histidine + 0.281354 L-Isoleucine + 0.189029 Potassium + 0.436303 L-Leucine + 0.332324 L-Lysine + 0.148832 L-Methionine + 0.00840103 Magnesium + 0.000215957 5,10-Methylenetetrahydrofolate + 0.000669178 Mn2+ + 9.68419e-05 Menaquinol 8 + 0.00177318 Nicotinamide adenine dinucleotide + 0.000432883 Nicotinamide adenine dinucleotide phosphate + 0.179414 L-Phenylalanine + 0.214074 L-Proline + 0.000215957 Pyridoxal 5'-phosphate + 0.000215957 Riboflavin + 0.208977 L-Serine + 0.004201 Sulfate + 0.000215957 5,6,7,8-Tetrahydrofolate + 0.000215957 Thiamine diphosphate + 0.245675 L-Threonine + 0.0550478 L-Tryptophan + 0.133541 L-Tyrosine + 0.0968419 Undecaprenyl-diphospho-N-acetylmuramoyl-(N-acetylglucosamine)-L-ala-D-glu-meso-2,6-diaminopimeloyl-D-ala-D-ala + 0.139553 UTP + 0.409798 L-Valine + 0.000330231 Zinc => 52.2462 ADP + 52.2462 H+ + 52.242 Phosphate + 0.749462 Diphosphate